# Cardiolipin Biosynthesis CL(16:0/20:4(5Z,8Z,11Z,14Z)/20:4(5Z,8Z,11Z,14Z)/22:5(4Z,7Z,10Z,13Z,16Z)) (SMP0077529, PW078545)

Organism: Bos taurus
Category: Metabolic

## Reactions
1. NADH + Dihydroxyacetone phosphate + Hydrogen Ion => NAD + Glycerol 3-phosphate; enzyme: Glycerol-3-phosphate dehydrogenase [NAD(+)], cytoplasmic (GPD1)
2. Palmityl-CoA + Glycerol 3-phosphate => Coenzyme A + LPA(16:0/0:0); enzyme: Dihydroxyacetone phosphate acyltransferase (GNPAT)
3. Arachidonyl-CoA + LPA(16:0/0:0) => Coenzyme A + PA(16:0/20:4(5Z,8Z,11Z,14Z)); enzyme: 1-acyl-sn-glycerol-3-phosphate acyltransferase delta (AGPAT4)
4. Transport: PA(16:0/20:4(5Z,8Z,11Z,14Z)) [Mitochondrial Outer Membrane] => PA(16:0/20:4(5Z,8Z,11Z,14Z)) [Mitochondrial Inner Membrane]
5. Cytidine triphosphate + PA(16:0/20:4(5Z,8Z,11Z,14Z)) => CDP-DG(16:0/20:4(5Z,8Z,11Z,14Z)) + Pyrophosphate; enzyme: Phosphatidate cytidylyltransferase 2 (CDS2); EC 2.7.7.41
6. CDP-DG(16:0/20:4(5Z,8Z,11Z,14Z)) + Glycerol 3-phosphate => Cytidine monophosphate + PGP(16:0/20:4(5Z,8Z,11Z,14Z)); enzyme: CDP-diacylglycerol--glycerol-3-phosphate 3-phosphatidyltransferase, mitochondrial (PGS1); EC 2.7.8.5
7. Water + PGP(16:0/20:4(5Z,8Z,11Z,14Z)) => PG(16:0/20:4(5Z,8Z,11Z,14Z)) + Phosphate; enzyme: Protein tyrosine phosphatase, mitochondrial 1 (PTPMT1)
8. PG(16:0/20:4(5Z,8Z,11Z,14Z)) + CDP-DG(20:4(5Z,8Z,11Z,14Z)/22:5(4Z,7Z,10Z,13Z,16Z)) => Cytidine monophosphate + CL(16:0/20:4(5Z,8Z,11Z,14Z)/20:4(5Z,8Z,11Z,14Z)/22:5(4Z,7Z,10Z,13Z,16Z)); enzyme: CRLS1 protein (CRLS1)

## Linked pathways
Glycolysis via Dihydroxyacetone phosphate

## Proteins
Glycerol-3-phosphate dehydrogenase [NAD(+)], cytoplasmic (GPD1, Q5EA88); Phosphatidate cytidylyltransferase 2 (CDS2, A0JNC1); Dihydroxyacetone phosphate acyltransferase (GNPAT, A4IF87); CDP-diacylglycerol--glycerol-3-phosphate 3-phosphatidyltransferase, mitochondrial (PGS1, Q2KJ28); CRLS1 protein (CRLS1, A5PJS7); Protein tyrosine phosphatase, mitochondrial 1 (PTPMT1, Q2NKZ7); 1-acyl-sn-glycerol-3-phosphate acyltransferase delta (AGPAT4, Q5E9R2)

## Metabolites
Arachidonyl-CoA; CDP-DG(16:0/20:4(5Z,8Z,11Z,14Z)); CDP-DG(20:4(5Z,8Z,11Z,14Z)/22:5(4Z,7Z,10Z,13Z,16Z)); CL(16:0/20:4(5Z,8Z,11Z,14Z)/20:4(5Z,8Z,11Z,14Z)/22:5(4Z,7Z,10Z,13Z,16Z)); Coenzyme A; Cytidine monophosphate; Cytidine triphosphate; Dihydroxyacetone phosphate; Glycerol 3-phosphate; Hydrogen Ion; LPA(16:0/0:0); NAD; NADH; PA(16:0/20:4(5Z,8Z,11Z,14Z)); PG(16:0/20:4(5Z,8Z,11Z,14Z)); PGP(16:0/20:4(5Z,8Z,11Z,14Z)); Palmityl-CoA; Phosphate; Pyrophosphate; Water

## Summary
Cardiolipin (CL) is an important component of the inner mitochondrial membrane where it constitutes about 20% of the total lipid composition. It is essential for the optimal function of numerous enzymes that are involved in mitochondrial energy metabolism. (Wikipedia) Cardiolipin biosynthesis occurs mainly in the mitochondria, but there also exists an alternative synthesis route for CDP-diacylglycerol that takes place in the endoplasmic reticulum. This second route may supplement this pathway. All membrane-localized enzymes are coloured dark green in the image. First, dihydroxyacetone phosphate (or glycerone phosphate) from glycolysis is used by the cytosolic enzyme glycerol-3-phosphate dehydrogenase [NAD(+)] to synthesize sn-glycerol 3-phosphate. Second, the mitochondrial outer membrane enzyme glycerol-3-phosphate acyltransferase esterifies an acyl-group to the sn-1 position of sn-glycerol 3-phosphate to form 1-acyl-sn-glycerol 3-phosphate (lysophosphatidic acid or LPA). Third, the enzyme 1-acyl-sn-glycerol-3-phosphate acyltransferase converts LPA into phosphatidic acid (PA or 1,2-diacyl-sn-glycerol 3-phosphate) by esterifying an acyl-group to the sn-2 position of the glycerol backbone. PA is then transferred to the inner mitochondrial membrane to continue cardiolipin synthesis. Fourth, magnesium-dependent phosphatidate cytidylyltransferase catalyzes the conversion of PA into CDP-diacylglycerol. Fifth, CDP-diacylglycerol--glycerol-3-phosphate 3-phosphatidyltransferase synthesizes phosphatidylglycerophosphate (PGP). Sixth, phosphatidylglycerophosphatase and protein-tyrosine phosphatase dephosphorylates PGP to form phosphatidylglycerol (PG). Last, cardiolipin synthase catalyzes the synthesis of cardiolipin by transferring a phosphatidyl group from a second CDP-diacylglycerol to PG. It requires a divalent metal cation cofactor.